2-Oxocarboxylic acid metabolism - Rhopalosiphum maidis (corn leaf aphid)
KEGG pathway rmd01210
Organism: Rhopalosiphum maidis (corn leaf aphid) (Eukaryotes > Animals > Insects > other Insecta)
Projected from a reference pathway through KEGG orthologs, so not all of it need apply to this organism.
Class: Pathway map

Citrate cycle, first carbon oxidation, oxaloacetate => 2-oxoglutarate (module M00010, complete in this genome)
1) Oxaloacetate + Acetyl-CoA => Citrate. Citrate + CoA <=> Acetyl-CoA + H2O + Oxaloacetate (R00351, EC 2.3.3.1). Catalysed by citrate synthase: kdn (113560400).
2) Citrate => Isocitrate. Citrate <=> cis-Aconitate + H2O (R01325, EC 4.2.1.3). Catalysed by aconitate hydratase: 113548214, 113549640, 113550161, 113550487, 113553855. Then: Isocitrate <=> cis-Aconitate + H2O (R01900, EC 4.2.1.3). Catalysed by aconitate hydratase: 113548214, 113549640, 113550161, 113550487, 113553855. Alternatively: Citrate <=> Isocitrate (R01324, EC 4.2.1.3). Catalysed by aconitate hydratase: 113548214, 113549640, 113550161, 113550487, 113553855.
3) Isocitrate => 2-Oxoglutarate. Isocitrate + NADP+ <=> Oxalosuccinate + NADPH + H+ (R01899, EC 1.1.1.42). Catalysed by isocitrate dehydrogenase: Idh (113554394), 113555005. Then: Oxalosuccinate <=> 2-Oxoglutarate + CO2 (R00268, EC 1.1.1.42). Catalysed by isocitrate dehydrogenase: Idh, 113555005. Alternatively: Isocitrate + NADP+ <=> 2-Oxoglutarate + CO2 + NADPH + H+ (R00267, EC 1.1.1.42). Catalysed by isocitrate dehydrogenase: Idh, 113555005. Alternatively: Isocitrate + NAD+ <=> 2-Oxoglutarate + CO2 + NADH + H+ (R00709, EC 1.1.1.41). Catalysed by isocitrate dehydrogenase (NAD+): Idh3g (113550198), Idh3b (113553915), Idh3a (113556116).

Further reactions
  3-Methyl-2-oxobutanoic acid <=> L-Valine. L-Valine + 2-Oxoglutarate <=> 3-Methyl-2-oxobutanoic acid + L-Glutamate (R01214, EC 2.6.1.42). Catalysed by branched-chain amino acid aminotransferase: Bcat (113549124).
  (S)-3-Methyl-2-oxopentanoic acid <=> L-Isoleucine. L-Isoleucine + 2-Oxoglutarate <=> (S)-3-Methyl-2-oxopentanoic acid + L-Glutamate (R02199, EC 2.6.1.42). Catalysed by branched-chain amino acid aminotransferase: Bcat.
  N-Acetylornithine => L-Ornithine. N-Acetylornithine + H2O <=> Acetate + L-Ornithine (R00669, EC 3.5.1.14). Catalysed by aminoacylase: 113548242, 113551944, 113556514.
  2-Oxoglutarate <=> L-Glutamate. L-Alanine + 2-Oxoglutarate <=> Pyruvate + L-Glutamate (R00258, EC 2.6.1.2). Catalysed by alanine transaminase: 113559027.
  Links 2-Oxoglutarate + L-Phenylalanine and L-Glutamate + Phenylpyruvate. L-Phenylalanine + 2-Oxoglutarate <=> Phenylpyruvate + L-Glutamate (R00694, EC 2.6.1.1). Catalysed by aspartate aminotransferase, cytoplasmic: Got1 (113551443), 113553543, 113553943; aspartate aminotransferase, mitochondrial: Got2 (113559132).
  Links 2-Oxoglutarate + L-Tyrosine and L-Glutamate + 3-(4-Hydroxyphenyl)pyruvate. L-Tyrosine + 2-Oxoglutarate <=> 3-(4-Hydroxyphenyl)pyruvate + L-Glutamate (R00734, EC 2.6.1.1). Catalysed by aspartate aminotransferase, cytoplasmic: Got1, 113553543, 113553943; aspartate aminotransferase, mitochondrial: Got2.
  2-Oxoglutarate => Succinyl-CoA. 2-Oxoglutarate + CoA + NAD+ <=> Succinyl-CoA + CO2 + NADH + H+ (R08549, EC 1.2.1.105). Catalysed by 2-oxoglutarate dehydrogenase E1 component: Nc73EF (113555153); dihydrolipoyl dehydrogenase: 113550706; 2-oxoglutarate dehydrogenase E2 component (dihydrolipoamide succinyltransferase): 113551909.
  2-Oxoadipate => Glutaryl-CoA. 2-Oxoadipate + CoA + NAD+ <=> Glutaryl-CoA + CO2 + NADH + H+ (R01933, EC 1.2.1.-). Catalysed by dihydrolipoyl dehydrogenase: 113550706; 2-oxoglutarate dehydrogenase E2 component (dihydrolipoamide succinyltransferase): 113551909.
  2-Oxoadipate <=> L-2-Aminoadipate. L-2-Aminoadipate + 2-Oxoglutarate <=> 2-Oxoadipate + L-Glutamate (R01939, EC 2.6.1.39). Catalysed by kynurenine/2-aminoadipate aminotransferase: 113548790.
  Pyruvate => Acetyl-CoA. Pyruvate + CoA + NAD+ <=> Acetyl-CoA + CO2 + NADH + H+ (R00209, EC 1.2.1.104). Catalysed by pyruvate dehydrogenase E1 component subunit alpha: 113550401, 113557042; pyruvate dehydrogenase E1 component subunit beta: Pdhb (113554774); dihydrolipoyl dehydrogenase: 113550706; pyruvate dehydrogenase E2 component (dihydrolipoyllysine-residue acetyltransferase): muc (113552197), 113553647.
  3-Methyl-2-oxobutanoic acid => 2-Methylpropanoyl-CoA. 3-Methyl-2-oxobutanoic acid + CoA + NAD+ <=> 2-Methylpropanoyl-CoA + CO2 + NADH + H+ (R01210, EC 1.2.1.25). Catalysed by 2-oxoisovalerate dehydrogenase E1 component subunit alpha: BckdhA (113555805); 2-oxoisovalerate dehydrogenase E1 component subunit beta: 113551481, 113555115; dihydrolipoyl dehydrogenase: 113550706; 2-oxoisovalerate dehydrogenase E2 component (dihydrolipoyl transacylase): Dbct (113551936).
  2-Oxobutanoate <=> (S)-2-Aminobutanoate. (S)-2-Aminobutanoate + 2-Oxoglutarate <=> 2-Oxobutanoate + L-Glutamate (R10991, EC 2.6.1.42). Catalysed by branched-chain amino acid aminotransferase: Bcat.
  2-Oxobutanoate <=> (S)-2-Aminobutanoate. L-Alanine + 2-Oxobutanoate <=> Pyruvate + (S)-2-Aminobutanoate (R10992, EC 2.6.1.44). Catalysed by alanine-glyoxylate transaminase / (R)-3-amino-2-methylpropionate-pyruvate transaminase: 113556264.
  (S)-3-Methyl-2-oxopentanoic acid => (S)-2-Methylbutanoyl-CoA. (S)-3-Methyl-2-oxopentanoic acid + CoA + NAD+ <=> (S)-2-Methylbutanoyl-CoA + CO2 + NADH + H+ (R03171, EC 1.2.1.25). Catalysed by 2-oxoisovalerate dehydrogenase E1 component subunit alpha: BckdhA; 2-oxoisovalerate dehydrogenase E1 component subunit beta: 113551481, 113555115; dihydrolipoyl dehydrogenase: 113550706; 2-oxoisovalerate dehydrogenase E2 component (dihydrolipoyl transacylase): Dbct.
  Oxaloacetate <=> L-Aspartate. L-Aspartate + 2-Oxoglutarate <=> Oxaloacetate + L-Glutamate (R00355, EC 2.6.1.1). Catalysed by aspartate aminotransferase, cytoplasmic: Got1, 113553543, 113553943; aspartate aminotransferase, mitochondrial: Got2.
  4-Methyl-2-oxopentanoate <=> L-Leucine. L-Leucine + 2-Oxoglutarate <=> 4-Methyl-2-oxopentanoate + L-Glutamate (R01090, EC 2.6.1.42). Catalysed by branched-chain amino acid aminotransferase: Bcat.
  4-Methyl-2-oxopentanoate => 3-Methylbutanoyl-CoA. 4-Methyl-2-oxopentanoate + CoA + NAD+ <=> 3-Methylbutanoyl-CoA + CO2 + NADH + H+ (R01651, EC 1.2.1.25). Catalysed by 2-oxoisovalerate dehydrogenase E1 component subunit alpha: BckdhA; 2-oxoisovalerate dehydrogenase E1 component subunit beta: 113551481, 113555115; dihydrolipoyl dehydrogenase: 113550706; 2-oxoisovalerate dehydrogenase E2 component (dihydrolipoyl transacylase): Dbct.
  L-Alanine <=> Pyruvate. L-Alanine + Glyoxylate <=> Pyruvate + Glycine (R00369, EC 2.6.1.44). Catalysed by alanine-glyoxylate transaminase / (R)-3-amino-2-methylpropionate-pyruvate transaminase: 113556264.
  Links 2-Oxo-5-methylthiopentanoic acid and Homomethionine. 2-Oxo-5-methylthiopentanoic acid + L-Amino acid <=> Homomethionine + 2-Oxo acid (R08622, EC 2.6.1.-). Catalysed by branched-chain amino acid aminotransferase: Bcat.
  Links 2-Oxo-6-methylthiohexanoic acid and Dihomomethionine. 2-Oxo-6-methylthiohexanoic acid + L-Amino acid <=> Dihomomethionine + 2-Oxo acid (R08626, EC 2.6.1.-). Catalysed by branched-chain amino acid aminotransferase: Bcat.

Modules complete in this genome
  Citrate cycle, first carbon oxidation, oxaloacetate => 2-oxoglutarate (M00010)
  Citrate cycle, second carbon oxidation, 2-oxoglutarate => oxaloacetate (M00011)
  Pyruvate oxidation, pyruvate => acetyl-CoA (M00307)
